ptrich_4.1 (samseaver/Biochem_Informed_Mechanistic_Gradient_Opt), a genome-scale metabolic model of an organism or community that the file does not name: subsystems with one or two reactions
The model file names no subsystems; reactions are grouped by the subsystem or pathway that their identifiers have in BiGG, VMH, KEGG or MetaCyc, so a group may be only a fragment of its pathway.

(aminomethyl)phosphonate degradation
1. Pyrophosphate phosphohydrolase, EC 3.6.1.1
   H2O + PPi → 2 Phosphate + H+  (stroma)
   Genes: Potri.009G081200 or Potri.001G286900

Nitrogen metabolism
1. Carbonic acid hydro-lyase, EC 4.2.1.1
   H2O + CO2 → H+ + H2CO3  (stroma)
2. Carbonic acid hydro-lyase, EC 4.2.1.1
   H+ + H2CO3 → H2O + CO2  (stroma)
   Genes: Potri.001G348900 or Potri.010G041100 or Potri.008G189802

pyruvate fermentation to acetate and lactate I
1. pyruvate:NAD+ 2-oxidoreductase (CoA-acetylating), EC 1.2.1.-, 1.2.1.M10, 1.2.4.1
   NAD + CoA + Pyruvate → NADH + CO2 + Acetyl-CoA  (cytosol)
   Genes: (Potri.008G192500 or Potri.010G038400) and (Potri.003G043900 or Potri.001G198000 or Potri.008G027400) and (Potri.010G151402 or Potri.008G100800) and (Potri.003G166400 or Potri.001G061400)
2. pyruvate:NAD+ 2-oxidoreductase (CoA-acetylating), EC 1.2.1.-, 1.2.1.M10, 1.2.4.1
   NAD + CoA + Pyruvate → NADH + CO2 + Acetyl-CoA  (stroma)
   Genes: Potri.002G179500 and (Potri.019G084900 or Potri.008G119500 or Potri.010G126600 or Potri.013G114300) and (Potri.010G142100 or Potri.008G107600) and (Potri.004G129800 or Potri.017G076500)

Glycerophospholipid metabolism
1. sn-Glycerol-3-phosphate:NAD+ 2-oxidoreductase, EC 1.1.1.8, 1.1.1.94
   NAD + Glycerol-3-phosphate → NADH + H+ + Glycerone-phosphate  (stroma)
   Genes: Potri.013G090900 or Potri.017G070900
2. sn-Glycerol-3-phosphate:NAD+ 2-oxidoreductase, EC 1.1.1.8, 1.1.1.94
   NADH + H+ + Glycerone-phosphate → NAD + Glycerol-3-phosphate  (stroma)

L-valine degradation I
1. 3-Methyl-2-oxobutanoate:NAD+ oxidoreductase, EC 1.2.1.25
   NAD + CoA + 3-Methyl-2-oxobutanoate → NADH + CO2 + Isobutyryl-CoA  (stroma)
   Genes: Potri.002G074900 or Potri.005G064000 or Potri.005G185400
2. 3-Methyl-2-oxobutanoate:NAD+ oxidoreductase, EC 1.2.1.25
   NADH + CO2 + Isobutyryl-CoA → NAD + CoA + 3-Methyl-2-oxobutanoate  (stroma)

L-leucine degradation I
1. 4-Methyl-2-oxopentanoate:NAD+ oxidoreductase, EC 1.2.1.25
   NAD + CoA + 4MOP → NADH + CO2 + Isovaleryl-CoA  (stroma)
   Genes: Potri.002G074900 or Potri.005G064000 or Potri.005G185400
2. 4-Methyl-2-oxopentanoate:NAD+ oxidoreductase, EC 1.2.1.25
   NADH + CO2 + Isovaleryl-CoA → NAD + CoA + 4MOP  (stroma)

L-lysine biosynthesis I
1. L-Aspartate-4-semialdehyde hydro-lyase (adding pyruvate and, EC 4.2.1.52
   Pyruvate + L-Aspartate4-semialdehyde → 2 H2O + H+ + Dihydrodipicolinate  (stroma)
   Genes: Potri.002G149500 or Potri.014G071100

Cyanoamino acid metabolism
1. 4-Hydroxymandelonitrile hydroxybenzaldehyde-lyase, EC 4.1.2.11
   (S)-4-Hydroxymandelonitrile → HCN + p-Hydroxybenzaldehyde  (stroma)
2. 4-Hydroxymandelonitrile hydroxybenzaldehyde-lyase, EC 4.1.2.11
   HCN + p-Hydroxybenzaldehyde → (S)-4-Hydroxymandelonitrile  (stroma)

Sulfur metabolism
1. AMP,sulfite:glutathione-disulfide oxidoreductase, EC 1.8.4.9
   AMP + H+ + Sulfite + Oxidized glutathione → 2 GSH + APS  (stroma)
   Genes: Potri.004G012100
2. AMP,sulfite:glutathione-disulfide oxidoreductase, EC 1.8.4.9
   2 GSH + APS → AMP + H+ + Sulfite + Oxidized glutathione  (stroma)

ophiobolin F biosynthesis
1. GGTT, EC 2.5.1.81
   Isopentenyldiphosphate + Geranylgeranyl diphosphate → PPi + H+ + pendp  (stroma)
   Genes: Potri.010G138800 or Potri.001G380500 or Potri.006G135300

Monoterpenoid biosynthesis
1. geranyl-diphosphate diphosphate-lyase [(3S)-linalool-forming], EC 4.2.3.-, 4.2.3.25
   H2O + Geranyldiphosphate → PPi + H+ + (+)-Linalool  (stroma)
   Genes: Potri.004G030200 or Potri.004G030400

ATP biosynthesis
1. ATP synthase (four protons for one ATP) (periplasm), EC 3.6.3.14, 7.1.2.2
   ADP [stroma] + Phosphate [stroma] + 4 H+ [thylakoid] → H2O [stroma] + ATP [stroma] + 3 H+ [stroma]
   Genes: Potri.019G087300 or Potri.013G117000 or Potri.011G024700 or Potri.004G014850

octane oxidation
1. fatty-acid--CoA ligase (octanoate), peroxisomal, EC 6.2.1.3
   ATP + CoA + octanoate → PPi + AMP + H+ + Octanoyl-CoA  (stroma)
   Genes: Potri.002G084100 or Potri.005G177500

fatty acid salvage
1. fatty-acid--CoA ligase (decanoate), peroxisomal, EC 6.2.1.3
   ATP + CoA + Decanoate → PPi + AMP + H+ + Decanoyl-CoA  (stroma)
   Genes: Potri.002G084100 or Potri.005G177500

heterolactic fermentation
1. rxn11040, EC 1.1.1.343, 1.1.1.44
   NAD + 6-Phospho-D-gluconate → NADH + CO2 + D-Ribulose5-phosphate  (stroma)
   Genes: Potri.003G135600 or Potri.001G095800

Fructose and mannose metabolism
1. 6-phosphofructokinase (pyrophosphate), EC 2.7.1.90
   PPi + 6-O-phosphonato-beta-D-fructofuranose → Phosphate + H+ + 1,6-di-O-phosphonato-beta-D-fructofuranose  (stroma)
   Genes: Potri.004G003800 or Potri.011G015900 or Potri.006G281900 or Potri.011G015600

monoterpene biosynthesis
1. (E)-beta-ocimene synthase, EC 4.2.3.-, 4.2.3.106
   Geranyldiphosphate → PPi + H+ + beta-Ocimene  (stroma)
   Genes: Potri.019G023014 or Potri.019G023020 or Potri.019G022338 or Potri.007G119700 or Potri.019G023000 or Potri.001G308200 or Potri.019G023008 or Potri.019G023006 or Potri.001G308300 or Potri.017G041700 or Potri.007G118600

L-isoleucine degradation I
1. rxn17744_d0_f, EC 1.2.1.-, 1.2.1.25
   NAD + CoA + 3MOP → NADH + CO2 + 2-Methylbutyryl-CoA  (stroma)
   Genes: Potri.002G074900 or Potri.005G064000 or Potri.005G185400
2. rxn17744_d0_r, EC 1.2.1.-, 1.2.1.25
   NADH + CO2 + 2-Methylbutyryl-CoA → NAD + CoA + 3MOP  (stroma)

L-methionine biosynthesis II (plants)
1. CYSPH-RXN, EC 2.5.1.-
   L-Cysteine + O-Phospho-L-homoserine → Phosphate + (2R)-2-azaniumyl-4-{[(2R)-2-azaniumyl-2-carboxylatoethyl]sulfanyl}butanoate  (stroma)
   Genes: Potri.017G086500

superpathway of ammonia assimilation (plants)
1. L-glutamate:ferredoxin oxidoreductase (transaminating), EC 1.4.7.1
   2 L-Glutamate + 2 Oxidized-ferredoxins → 2-Oxoglutarate + L-Glutamine + 2 H+ + 2 Reduced-ferredoxins  (stroma)
   Genes: Potri.016G036900 or Potri.006G038400
2. L-glutamate:ferredoxin oxidoreductase (transaminating), EC 1.4.7.1
   2-Oxoglutarate + L-Glutamine + 2 H+ + 2 Reduced-ferredoxins → 2 L-Glutamate + 2 Oxidized-ferredoxins  (stroma)

adenosylcobalamin biosynthesis II (aerobic)
1. GLUTRNAREDUCT-RXN, EC 1.2.1.70
   NADP + L-Glutamate1-semialdehyde + GLT-tRNAs → NADPH + H+ + Charged-GLT-tRNAs  (stroma)
   Genes: Potri.002G107800
2. GLUTRNAREDUCT-RXN, EC 1.2.1.70
   NADPH + H+ + Charged-GLT-tRNAs → NADP + L-Glutamate1-semialdehyde + GLT-tRNAs  (stroma)

L-methionine biosynthesis I
1. 5-methyltetrahydropteroyltri-L-glutamate:L-homocysteine S-methyltransferase, EC 2.1.1.14
   Homocysteine + 5-Methyltetrahydropteroyltri-L-glutamate → L-Methionine + H4PteGlu3  (stroma)
   Genes: Potri.009G152800 or Potri.004G190900

NADH repair
1. (6R)-6beta-hydroxy-1,4,5,6-tetrahydronicotinamide-adenine-dinucleotide 6-epimerase, EC 5.1.99.-, 5.1.99.6
   (6R)-6-beta-hydroxy-1,4,5,6-tetrahydronicotinamide-adenine dinucleotide → (6S)-6-beta-Hydroxy-1,4,5,6-tetrahydronicotinamide-adenine dinucleotide  (stroma)
   Genes: Potri.002G102600
2. (6R)-6beta-hydroxy-1,4,5,6-tetrahydronicotinamide-adenine-dinucleotide 6-epimerase, EC 5.1.99.-, 5.1.99.6
   (6S)-6-beta-Hydroxy-1,4,5,6-tetrahydronicotinamide-adenine dinucleotide → (6R)-6-beta-hydroxy-1,4,5,6-tetrahydronicotinamide-adenine dinucleotide  (stroma)

NADPH repair (prokaryotes)
1. (6R)-6beta-hydroxy-1,4,5,6-tetrahydronicotinamide-adenine-dinucleotide-phosphate 6-epimerase, EC 5.1.99.-, 5.1.99.6
   (6R)-6beta-Hydroxy-1,4,5,6-tetrahydronicotinamide-adenine dinucleotide phosphate → (6S)-6-beta-Hydroxy-1,4,5,6-tetrahydronicotinamide-adenine dinucleotide 2'-phosphate  (stroma)
   Genes: Potri.002G102600
2. (6R)-6beta-hydroxy-1,4,5,6-tetrahydronicotinamide-adenine-dinucleotide-phosphate 6-epimerase, EC 5.1.99.-, 5.1.99.6
   (6S)-6-beta-Hydroxy-1,4,5,6-tetrahydronicotinamide-adenine dinucleotide 2'-phosphate → (6R)-6beta-Hydroxy-1,4,5,6-tetrahydronicotinamide-adenine dinucleotide phosphate  (stroma)

plastoquinol-9 biosynthesis I
1. RXN-2762, EC 2.1.1.-
   S-Adenosyl-L-methionine + 2-Methyl-6-solanyl-1,4-benzoquinol → S-Adenosyl-homocysteine + H+ + Plastoquinol-9  (stroma)
   Genes: Potri.002G047100 or Potri.005G215900 or Potri.008G159400

gamma-linolenate biosynthesis II (animals)
1. RXN-9673, EC 6.2.1.3
   ATP + CoA + Linoleate → PPi + AMP + H+ + Linoleoyl-CoA  (stroma)
   Genes: Potri.002G084100 or Potri.005G177500

molybdenum cofactor biosynthesis
1. IscS, EC 2.8.1.7
   L-Cysteine + -Cys- → L-Alanine + 3-disulfanylalanine residue  (stroma)
   Genes: Potri.009G066000
2. IscS, EC 2.8.1.7
   L-Alanine + 3-disulfanylalanine residue → L-Cysteine + -Cys-  (stroma)

methylerythritol phosphate pathway II
1. (E)-4-hydroxy-3-methylbut-2-en-1-yl-diphosphate:oxidized ferredoxin oxidoreductase, EC 1.17.7.1
   H2O + 1-Hydroxy-2-methyl-2-butenyl 4-diphosphate + 2 Oxidized-ferredoxins → 2 H+ + 2-C-methyl-D-erythritol2-4-cyclodiphosphate + 2 Reduced-ferredoxins  (stroma)
   Genes: Potri.004G210400 or Potri.009G013400
2. (E)-4-hydroxy-3-methylbut-2-en-1-yl-diphosphate:oxidized ferredoxin oxidoreductase, EC 1.17.7.1
   2 H+ + 2-C-methyl-D-erythritol2-4-cyclodiphosphate + 2 Reduced-ferredoxins → H2O + 1-Hydroxy-2-methyl-2-butenyl 4-diphosphate + 2 Oxidized-ferredoxins  (stroma)

thiazole biosynthesis III (eukaryotes)
1. RXNQT-4300
   NAD + Glycine + L-Cysteine → 3 H2O + L-Alanine + Nicotinamide + 2-carboxylate-4-methyl-5-beta-(ethyl adenosine 5-diphosphate) thiazole  (stroma)
   Genes: Potri.011G134900 or Potri.004G020500 or Potri.011G025200
2. RXNQT-4301
   H2O + 2-carboxylate-4-methyl-5-beta-(ethyl adenosine 5-diphosphate) thiazole → CO2 + AMP + H+ + 4-Methyl-5--2-phosphoethyl-thiazole  (stroma)
   Genes: Potri.011G134900 or Potri.004G020500 or Potri.011G025200

assimilatory sulfate reduction II
1. SULFITE-REDUCTASE-FERREDOXIN-RXN, EC 1.8.7.1
   3 H2O + H2S + 6 Oxidized-ferredoxins → 6 H+ + Sulfite + 6 Reduced-ferredoxins  (stroma)
   Genes: Potri.001G257000 or Potri.009G052600
2. SULFITE-REDUCTASE-FERREDOXIN-RXN, EC 1.8.7.1
   6 H+ + Sulfite + 6 Reduced-ferredoxins → 3 H2O + H2S + 6 Oxidized-ferredoxins  (stroma)

thioredoxin pathway
1. NADP-thioredoxin reductase, EC 1.8.1.9
   NADP + Red-Thioredoxin → NADPH + H+ + Ox-Thioredoxin  (stroma)
   Genes: Potri.006G049100
2. NADP-thioredoxin reductase, EC 1.8.1.9
   NADPH + H+ + Ox-Thioredoxin → NADP + Red-Thioredoxin  (stroma)

Sesquiterpenoid and triterpenoid biosynthesis
1. (2E,6E)-farnesyl-diphosphate diphosphate-lyase(alpha-farnesene-forming), EC 4.2.3.46
   Farnesyldiphosphate → PPi + H+ + alpha-Farnesene  (stroma)
   Genes: Potri.019G023014 or Potri.019G023020 or Potri.019G022338 or Potri.007G119700 or Potri.019G023000 or Potri.001G308200 or Potri.019G023008 or Potri.019G023006 or Potri.001G308300 or Potri.017G041700 or Potri.007G118600

ribose phosphorylation
1. ATP:D-ribose 5-phosphotransferase, EC 2.7.1.15
   ATP + beta-D-Ribofuranose → ADP + H+ + ribose-5-phosphate  (stroma)
   Genes: Potri.011G114100
2. ATP:D-ribose 5-phosphotransferase, EC 2.7.1.15
   ADP + H+ + ribose-5-phosphate → ATP + beta-D-Ribofuranose  (stroma)

sucrose degradation II (sucrose synthase)
1. NDP-glucose:D-fructose 2-alpha-D-glucosyltransferase, EC 2.4.1.13
   UDP-glucose + FRUCTOSE → UDP + Sucrose  (stroma)
2. NDP-glucose:D-fructose 2-alpha-D-glucosyltransferase, EC 2.4.1.13
   UDP + Sucrose → UDP-glucose + FRUCTOSE  (stroma)

dhurrin degradation
1. rxn44037_d0_f
   H2O + Dhurrin → D-Glucose + (S)-4-Hydroxymandelonitrile  (stroma)
2. rxn44037_d0_r
   D-Glucose + (S)-4-Hydroxymandelonitrile → H2O + Dhurrin  (stroma)

nitrate reduction II (assimilatory)
1. ammonia:ferredoxin oxidoreductase, EC 1.7.7.1
   7 H+ + Nitrite + 6 Reduced-ferredoxins → 2 H2O + NH3 + 6 Oxidized-ferredoxins  (stroma)